357544.13 (emmamglass/PATHGENN): Pentose phosphate pathway
Organism: Helicobacter pylori HPAG1
14 reactions and 14 genes.
The model file names no subsystems; reactions are grouped by the subsystem or pathway that their identifiers have in BiGG, VMH, KEGG or MetaCyc, so a group may be only a fragment of its pathway.
The model names genes by KEGG entries, such as hpa:HPAG1_1219. These are probably homologs, not this organism's own genes.

reaction | equation | compartment | EC | gene rule | PMID
Phosphoglucomutase | Ribose 1-phosphate ⇌ alpha-D-Ribose 5-phosphate | cytosol | 5.4.2.2, 5.4.2.7 | hpa:HPAG1_1219 or stur:STURON_00823 or hpa:HPAG1_1118 | -
Transketolase | D-Xylulose5-phosphate + alpha-D-Ribose 5-phosphate ⇌ Glyceraldehyde3-phosphate + Sedoheptulose7-phosphate | cytosol | 2.2.1.1 | hpa:HPAG1_0359 | -
2-Deoxy-D-Ribose-5-Phosphate Acetaldehyde-Lyase (D-Glyceraldehyde-3-Phosphate-Forming) | deoxyribose-5-phosphate ⇌ Acetaldehyde + Glyceraldehyde3-phosphate | cytosol | 4.1.2.4 | tid:Thein_0176 | -
2-Dehydro-3-Deoxy-D-Gluconate-6-Phosphate D-Glyceraldehyde-3-Phosphate-Lyase | 2-Keto-3-deoxy-6-phosphogluconate ⇌ Pyruvate + Glyceraldehyde3-phosphate | cytosol | 4.1.2.-, 4.1.2.14 | hpa:HPAG1_1037 | -
Transaldolase | Glyceraldehyde3-phosphate + Sedoheptulose7-phosphate ⇌ D-fructose-6-phosphate + D-Erythrose4-phosphate | cytosol | 2.2.1.2 | hpa:HPAG1_1418 | -
D-Fructose 6-phosphate:D-glyceraldehyde-3-phosphate glycolaldehyde transferase | D-Xylulose5-phosphate + D-Erythrose4-phosphate ⇌ Glyceraldehyde3-phosphate + 6-O-phosphonato-beta-D-fructofuranose | cytosol | 2.2.1.1 | hpa:HPAG1_0359 | -
6-phosphoglucose dehydrogenase | NADP + beta-D-Glucose 6-phosphate ⇌ 6-phospho-D-glucono-1-5-lactone + NADPH + H+ | cytosol | 1.1.1.49 | hpa:HPAG1_1039 | -
6-Phosphogluconolactonase | H2O + 6-phospho-D-glucono-1-5-lactone ⇌ 6-Phospho-D-gluconate + H+ | cytosol | 3.1.1.31 | hpa:HPAG1_1040 | -
6-Phospho-D-gluconate hydro-lyase(2-dehydro-3-deoxy-6-phospho-D-gluconate-forming) | 6-Phospho-D-gluconate → 2-Dehydro-3-deoxy-D-galactonate 6-phosphate + H2O | cytosol | 4.2.1.12 | hpa:HPAG1_1038 | -
Phosphogluconate Dehydrogenase (Decarboxylating) | NADP + 6-Phospho-D-gluconate ⇌ NADPH + CO2 + D-Ribulose5-phosphate | cytosol | 1.1.1.351, 1.1.1.44 | snu:SPNA45_01674 | -
Erythrose-4-Phosphate Epimerase | D-Ribulose5-phosphate ⇌ D-Xylulose5-phosphate | cytosol | 5.1.3.1 | hpa:HPAG1_1482 | -
5-phosphoribose isomerase | ribose-5-phosphate ⇌ D-Ribulose5-phosphate | cytosol | 5.3.1.6 | hpa:HPAG1_0553 | -
2-Deoxy-D-ribose 1-phosphate 1,5-phosphomutase | deoxyribose-1-phosphate ⇌ deoxyribose-5-phosphate | cytosol | 5.4.2.7 | hpa:HPAG1_1118 | -
5-phosphoribose pyrophosphorylase | ATP + ribose-5-phosphate ⇌ AMP + H+ + PRPP | cytosol | 2.7.6.1 | hpy:HP0742 | -